myb71 (jotech/gapseq): sucrose degradation I (sucrose phosphotransferase)
Organism: an organism or community that the file does not name
3 reactions and 2 genes.

reaction | equation | compartment | EC | gene rule | PMID
rxn00547_c0: ATP:D-fructose 6-phosphotransferase | ATP + D-Fructose → H+ + ADP + D-fructose-6-phosphate | cytosol | 2.7.1.1, 2.7.1.2 | MYb71_1_126 or MYb71_1_2077 | -
rxn15081_c0: ATP:D-fructose 6-phosphotransferase | ATP + D-Fructose → H+ + ADP + 6-O-phosphonato-beta-D-fructofuranose | cytosol | 2.7.1.1, 2.7.1.2 | MYb71_1_126 or MYb71_1_2077 | -
rxn15435_c0: ATP:D-fructose 6-phosphotransferase | ATP + FRUCTOSE → H+ + ADP + 6-O-phosphonato-beta-D-fructofuranose | cytosol | 2.7.1.1, 2.7.1.2 | MYb71_1_126 or MYb71_1_2077 | -

Genes: MYb71_1_126, MYb71_1_2077